AGORA2 Escherichia coli p0305293 1: Propanoate metabolism
Organism: Escherichia coli p0305293 1
11 reactions and 13 genes.

- Acetoacetate + ATP + CoA → Acetoacetyl-CoA + AMP + Diphosphate in the cytosol. Acetoacetyl Coenzyme A:Acetate Coa-Transferase (EC 6.2.1.16), encoded by unknown gene and ECP03052931_RS11230.
- Succinyl-CoA ⇌ (R)-methylmalonyl-CoA(5-) in the cytosol. Methylmalonyl-CoA mutase (EC 5.4.99.2), encoded by ECP03052931_RS17155.
- 2-Oxobutanoate + CoA → Formate + Propanoyl-CoA in the cytosol. 2-Oxobutanoate formate lyase (EC 2.3.1.54), encoded by (ECP03052931_RS24190 or ECP03052931_RS19315 or ECP03052931_RS05235) or ECP03052931_RS19315.
- H2O + Oxaloacetate + Propanoyl-CoA → 2-methylcitrate(3-) + CoA + H+ in the cytosol. 2-Methylcitrate Synthase (EC 2.3.3.5), encoded by ECP03052931_RS02535.
- 2-methylcitrate(3-) → (Z)-but-2-ene-1,2,3-tricarboxylate + H2O in the cytosol. 2-methylcitrate dehydratase (EC 4.2.1.79), encoded by ECP03052931_RS02540.
- (Z)-but-2-ene-1,2,3-tricarboxylate + H2O → (2S,3R)-3-hydroxybutane-1,2,3-tricarboxylate in the cytosol. 2-methylisocitrate dehydratase (EC 4.2.1.99), no gene assigned.
- (2S,3R)-3-hydroxybutane-1,2,3-tricarboxylate ⇌ Pyruvate + Succinate in the cytosol. methylisocitrate lyase (EC 4.1.3.30), encoded by ECP03052931_RS02530.
- phosphate + Propanoyl-CoA → CoA + Propanoyl phosphate in the cytosol. Phosphate acetyltransferase (EC 2.3.1.8), encoded by ECP03052931_RS14015.
- ADP + Propanoyl phosphate ⇌ ATP + Propionate in the cytosol. Propionate kinase (EC 2.7.2.1), encoded by (ECP03052931_RS19320 or ECP03052931_RS14010) or ECP03052931_RS19320.
- ATP + CoA + Propionate → ADP + phosphate + Propanoyl-CoA in the cytosol. Acetate Coenzyme A Ligase (ADP-Forming) (EC 6.2.1.13), encoded by ECP03052931_RS24630 and ECP03052931_RS02545.
- ATP + CoA + Propionate → AMP + Propanoyl-CoA + Diphosphate in the cytosol. Acetyl Coenzyme A Synthase (Propionate) (EC 6.2.1.17), encoded by ECP03052931_RS02545.